A KEGG organism pathway
Organism: Hymenobacter sedentarius (Prokaryotes > Bacteria > Bacteroidota > Hymenobacter) (part 2 of 2)
Genes are placed on KEGG's reference pathway by orthology. The organism may not use every step.

Further reactions:
  Acyl-carrier protein + Malonyl-CoA <=> Malonyl-[acyl-carrier protein]. Malonyl-CoA + Acyl-carrier protein <=> CoA + Malonyl-[acyl-carrier protein] (R01626, EC 2.3.1.39). Catalysed by [acyl-carrier-protein] S-malonyltransferase: AUC43_18100.
  Acetyl-CoA <=> Malonyl-CoA. ATP + Acetyl-CoA + HCO3- <=> ADP + Orthophosphate + Malonyl-CoA (R00742, EC 6.4.1.2). Catalysed by acetyl-CoA carboxylase, biotin carboxylase subunit: AUC43_13420, AUC43_14610; acetyl-CoA carboxylase carboxyl transferase subunit alpha: AUC43_15155; acetyl-CoA carboxylase biotin carboxyl carrier protein: AUC43_13425.
  Acetaldehyde <=> Acetate. Acetaldehyde + NAD+ + H2O <=> Acetate + NADH + H+ (R00710, EC 1.2.1.3). Catalysed by aldehyde dehydrogenase (NAD+): AUC43_08560.
  Acetate <=> Acetyl-CoA. ATP + Acetate + CoA <=> AMP + Diphosphate + Acetyl-CoA (R00235, EC 6.2.1.1). Catalysed by acetyl-CoA synthetase: AUC43_14745.
  Propanoyl-CoA + Acetyl-CoA <=> 2-Methylacetoacetyl-CoA. Propanoyl-CoA + Acetyl-CoA <=> CoA + 2-Methylacetoacetyl-CoA (R00927, EC 2.3.1.16). Catalysed by acetyl-CoA acyltransferase: AUC43_02150.
  cis-beta-D-Glucosyl-2-hydroxycinnamate <=> cis-2-Hydroxycinnamate. cis-beta-D-Glucosyl-2-hydroxycinnamate + H2O <=> cis-2-Hydroxycinnamate + D-Glucose (R04998, EC 3.2.1.21). Catalysed by beta-glucosidase: AUC43_06775, AUC43_07710, AUC43_16980.
  Acetaldehyde <=> Acetate. Acetaldehyde + NADP+ + H2O <=> Acetate + NADPH + H+ (R00711, EC 1.2.1.-). Catalysed by aldehyde dehydrogenase: AUC43_00525.
  Malonyl-CoA <=> Dodecanoyl-[acyl-carrier protein]. Malonyl-CoA + Acetyl-CoA <=> Dodecanoyl-[acyl-carrier protein] (R11671). Catalysed by 3-oxoacyl-[acyl-carrier protein] reductase: AUC43_04925, AUC43_06920, AUC43_15780, AUC43_16510; enoyl-[acyl-carrier protein] reductase I: AUC43_19465; [acyl-carrier-protein] S-malonyltransferase: AUC43_18100.
  L-Aspartate <=> Oxaloacetate. L-Aspartate + 2-Oxoglutarate <=> Oxaloacetate + L-Glutamate (R00355, EC 2.6.1.1). Catalysed by aspartate aminotransferase: AUC43_00980, AUC43_12120, AUC43_14815, AUC43_16580.
  Oxaloacetate <=> Phosphoenolpyruvate. ATP + Oxaloacetate <=> ADP + Phosphoenolpyruvate + CO2 (R00341, EC 4.1.1.49). Catalysed by phosphoenolpyruvate carboxykinase (ATP): AUC43_15100.
  Pyruvate <=> Phosphoenolpyruvate. ATP + Pyruvate + H2O <=> AMP + Phosphoenolpyruvate + Orthophosphate (R00199, EC 2.7.9.2). Catalysed by pyruvate, water dikinase: AUC43_17650.
  Pyruvate <=> Phosphoenolpyruvate. ATP + Pyruvate <=> ADP + Phosphoenolpyruvate (R00200, EC 2.7.1.40). Catalysed by pyruvate kinase: AUC43_00205.
  Pyruvate <=> Acetyl-CoA. Pyruvate + CoA + NAD+ <=> Acetyl-CoA + CO2 + NADH + H+ (R00209, EC 1.2.1.104). Catalysed by pyruvate dehydrogenase E1 component subunit alpha: AUC43_04550; pyruvate dehydrogenase E1 component subunit beta: AUC43_13050; dihydrolipoyl dehydrogenase: AUC43_08475, AUC43_16495; pyruvate dehydrogenase E2 component (dihydrolipoyllysine-residue acetyltransferase): AUC43_11915.
  L-Tyrosine <=> 3-(4-Hydroxyphenyl)pyruvate. L-Tyrosine + 2-Oxoglutarate <=> 3-(4-Hydroxyphenyl)pyruvate + L-Glutamate (R00734, EC 2.6.1.1, 2.6.1.9). Catalysed by aspartate aminotransferase: AUC43_00980, AUC43_12120, AUC43_14815, AUC43_16580; histidinol-phosphate aminotransferase: AUC43_14515.
  all-trans-Neurosporene <=> beta-Zeacarotene (R04801, EC 5.5.1.19). Catalysed by lycopene beta-cyclase: AUC43_04220.
  Dimethylallyl diphosphate <=> tRNA containing 6-isopentenyladenosine. Dimethylallyl diphosphate + tRNA adenine <=> Diphosphate + tRNA containing 6-isopentenyladenosine (R01122, EC 2.5.1.75). Catalysed by tRNA dimethylallyltransferase: AUC43_18755.
  Dimethylallyl diphosphate <=> 1-Hydroxy-2-methyl-2-butenyl 4-diphosphate. Dimethylallyl diphosphate + 2 Oxidized ferredoxin + H2O <=> 1-Hydroxy-2-methyl-2-butenyl 4-diphosphate + 2 Reduced ferredoxin + 2 H+ (R08210, EC 1.17.7.4). Catalysed by 4-hydroxy-3-methylbut-2-en-1-yl diphosphate reductase: AUC43_00725, AUC43_16275.
  Diacetyl <=> (S)-Acetoin. Diacetyl + NADH + H+ <=> (S)-Acetoin + NAD+ (R09078, EC 1.1.1.304). Catalysed by meso-butanediol dehydrogenase / (S,S)-butanediol dehydrogenase / diacetyl reductase: AUC43_00490.
  L-Valine <=> 3-Methyl-2-oxobutanoic acid. L-Valine + H2O + NAD+ <=> 3-Methyl-2-oxobutanoic acid + Ammonia + NADH + H+ (R01434, EC 1.4.1.9). Catalysed by leucine dehydrogenase: AUC43_04165.
  L-Isoleucine <=> (S)-3-Methyl-2-oxopentanoic acid. L-Isoleucine + NAD+ + H2O <=> (S)-3-Methyl-2-oxopentanoic acid + Ammonia + NADH + H+ (R02196, EC 1.4.1.9). Catalysed by leucine dehydrogenase: AUC43_04165.
  2-Oxoglutarate <=> Succinyl-CoA. 2-Oxoglutarate + CoA + NAD+ <=> Succinyl-CoA + CO2 + NADH + H+ (R08549, EC 1.2.1.105). Catalysed by 2-oxoglutarate dehydrogenase E1 component: AUC43_08415; dihydrolipoyl dehydrogenase: AUC43_08475, AUC43_16495; 2-oxoglutarate dehydrogenase E2 component (dihydrolipoamide succinyltransferase): AUC43_08430, AUC43_13405.
  L-Glutamate <=> 2-Oxoglutarate. 2 L-Glutamate + NADP+ <=> L-Glutamine + 2-Oxoglutarate + NADPH + H+ (R00114, EC 1.4.1.13). Catalysed by glutamate synthase (NADPH) large chain: AUC43_10100; glutamate synthase (NADPH) small chain: gltD (AUC43_10095).
  L-Glutamate <=> L-Glutamyl 5-phosphate. ATP + L-Glutamate <=> ADP + L-Glutamyl 5-phosphate (R00239, EC 2.7.2.11). Catalysed by glutamate 5-kinase: AUC43_02575.
  N-Acetyl-L-glutamate <=> N-Acetyl-L-glutamate 5-phosphate. ATP + N-Acetyl-L-glutamate <=> ADP + N-Acetyl-L-glutamate 5-phosphate (R02649, EC 2.7.2.8). Catalysed by acetylglutamate kinase: AUC43_18990.
  Uroporphyrinogen I <=> Coproporphyrinogen I. Uroporphyrinogen I <=> Coproporphyrinogen I + 4 CO2 (R04972, EC 4.1.1.37). Catalysed by uroporphyrinogen decarboxylase: hemE.
  Coproporphyrinogen III <=> Coproporphyrin III. Coproporphyrinogen III + 3 Oxygen <=> Coproporphyrin III + 3 Hydrogen peroxide (R04178, EC 1.3.3.15). Catalysed by protoporphyrinogen/coproporphyrinogen III oxidase: AUC43_11460.
  Protoporphyrin <=> Magnesium protoporphyrin. ATP + Protoporphyrin + Magnesium cation + H2O <=> ADP + Orthophosphate + Magnesium protoporphyrin + 2 H+ (R03877, EC 6.6.1.1). Catalysed by magnesium chelatase subunit I: AUC43_13695.
  Heme <=> Heme O. Heme + H2O + trans,trans-Farnesyl diphosphate <=> Heme O + Diphosphate (R07411, EC 2.5.1.141). Catalysed by heme o synthase: AUC43_10540.
  Heme O <=> Heme A. Heme O + H2O + 2 Acceptor <=> Heme A + 2 Reduced acceptor (R07412, EC 1.17.99.9). Catalysed by heme a synthase: AUC43_10535.
  3-Phospho-D-glycerate <=> 3-Phospho-D-glyceroyl phosphate. ATP + 3-Phospho-D-glycerate <=> ADP + 3-Phospho-D-glyceroyl phosphate (R01512, EC 2.7.2.3). Catalysed by phosphoglycerate kinase: pgk (AUC43_17475).
  3-Phospho-D-glycerate <=> 3-Phosphonooxypyruvate. 3-Phospho-D-glycerate + NAD+ <=> 3-Phosphonooxypyruvate + NADH + H+ (R01513, EC 1.1.1.95). Catalysed by D-3-phosphoglycerate dehydrogenase / 2-oxoglutarate reductase: AUC43_10895, AUC43_13470.
  L-Serine <=> Pyruvate. L-Serine <=> Pyruvate + Ammonia (R00220, EC 4.3.1.17, 4.3.1.19). Catalysed by L-serine dehydratase: AUC43_03610, AUC43_14375; threonine dehydratase: AUC43_10135.
  O-Phospho-L-serine <=> 3-Phosphonooxypyruvate. O-Phospho-L-serine + 2-Oxoglutarate <=> 3-Phosphonooxypyruvate + L-Glutamate (R04173, EC 2.6.1.52). Catalysed by phosphoserine aminotransferase: AUC43_13330.
  L-Serine <=> L-Cysteine. L-Serine + Hydrogen sulfide <=> L-Cysteine + H2O (R00891, EC 4.2.1.22). Catalysed by cystathionine beta-synthase: AUC43_00755.
  L-Serine <=> L-Cystathionine. L-Serine + L-Homocysteine <=> L-Cystathionine + H2O (R01290, EC 4.2.1.22). Catalysed by cystathionine beta-synthase: AUC43_00755.
  L-Cystathionine <=> L-Cysteine. L-Cystathionine + H2O <=> L-Cysteine + Ammonia + 2-Oxobutanoate (R01001, EC 4.4.1.1). Catalysed by cystathionine gamma-lyase: AUC43_09595.
  L-Homocysteine <=> L-Methionine. 5-Methyltetrahydrofolate + L-Homocysteine <=> Tetrahydrofolate + L-Methionine (R00946, EC 2.1.1.13). Catalysed by 5-methyltetrahydrofolate--homocysteine methyltransferase: AUC43_06855.
  2-(2'-Methylthio)ethylmalic acid <=> 3-(2'-Methylthio)ethylmalic acid (R08620, EC 4.2.1.170). Catalysed by 3-isopropylmalate/(R)-2-methylmalate dehydratase large subunit: AUC43_10145.
  2-Oxo-5-methylthiopentanoic acid <=> Homomethionine. 2-Oxo-5-methylthiopentanoic acid + L-Amino acid <=> Homomethionine + 2-Oxo acid (R08622, EC 2.6.1.-). Catalysed by branched-chain amino acid aminotransferase: AUC43_10110, AUC43_10375, AUC43_17525.
  D-Glycerate <=> 2-Phospho-D-glycerate. D-Glycerate + ATP <=> 2-Phospho-D-glycerate + ADP (R08572, EC 2.7.1.165). Catalysed by glycerate 2-kinase: AUC43_06945.
  2-Phospho-D-glycerate <=> Phosphoenolpyruvate. 2-Phospho-D-glycerate <=> Phosphoenolpyruvate + H2O (R00658, EC 4.2.1.11). Catalysed by enolase 1/2/3: eno (AUC43_08110).
  2-Phospho-D-glycerate <=> 3-Phospho-D-glycerate (R01518, EC 5.4.2.11, 5.4.2.12). Catalysed by 2,3-bisphosphoglycerate-dependent phosphoglycerate mutase: AUC43_00480; 2,3-bisphosphoglycerate-independent phosphoglycerate mutase: AUC43_03445.
  Ammonia <=> L-Glutamine. L-Glutamine + H2O <=> L-Glutamate + Ammonia (R00256, EC 3.5.1.2, 6.3.5.5). Catalysed by carbamoyl-phosphate synthase large subunit: AUC43_12855, AUC43_19025; carbamoyl-phosphate synthase small subunit: AUC43_19015; phosphoribosylformylglycinamidine synthase subunit PurQ / glutaminase: AUC43_08740.
  L-Proline <=> (S)-1-Pyrroline-5-carboxylate. L-Proline + NAD+ <=> (S)-1-Pyrroline-5-carboxylate + NADH + H+ (R01248, EC 1.5.1.2). Catalysed by pyrroline-5-carboxylate reductase: AUC43_11210.
  L-Proline <=> (S)-1-Pyrroline-5-carboxylate. L-Proline + NADP+ <=> (S)-1-Pyrroline-5-carboxylate + NADPH + H+ (R01251, EC 1.5.1.2). Catalysed by pyrroline-5-carboxylate reductase: AUC43_11210.
  L-Proline <=> (S)-1-Pyrroline-5-carboxylate. L-Proline + Quinone <=> (S)-1-Pyrroline-5-carboxylate + Hydroquinone (R01253, EC 1.5.5.2). Catalysed by proline dehydrogenase: AUC43_19350.
  Links D-Glyceraldehyde and D-Glycerate. D-Glyceraldehyde + NAD+ + H2O <=> D-Glycerate + NADH + H+ (R01752, EC 1.2.1.3). Catalysed by aldehyde dehydrogenase (NAD+): AUC43_08560.
  CDP-diacylglycerol <=> Phosphatidylserine. CDP-diacylglycerol + L-Serine <=> CMP + Phosphatidylserine (R01800, EC 2.7.8.8). Catalysed by CDP-diacylglycerol---serine O-phosphatidyltransferase: AUC43_01425.
  Phosphatidylserine <=> Phosphatidylethanolamine. Phosphatidylserine <=> Phosphatidylethanolamine + CO2 (R02055, EC 4.1.1.65). Catalysed by phosphatidylserine decarboxylase: AUC43_07075.
  Phosphatidate <=> CDP-diacylglycerol. CTP + Phosphatidate <=> Diphosphate + CDP-diacylglycerol (R01799, EC 2.7.7.41). Catalysed by phosphatidate cytidylyltransferase: AUC43_07065.
  1,2-Diacyl-sn-glycerol <=> Phosphatidate. ATP + 1,2-Diacyl-sn-glycerol <=> ADP + Phosphatidate (R02240, EC 2.7.1.107). Catalysed by diacylglycerol kinase (ATP): AUC43_18280.
  ADP <=> ATP. ATP + NDP <=> ADP + Nucleoside triphosphate (R00331, EC 2.7.4.6). Catalysed by nucleoside-diphosphate kinase: AUC43_01630.
  L-Ornithine <=> L-Glutamate 5-semialdehyde. L-Ornithine + 2-Oxoglutarate <=> L-Glutamate 5-semialdehyde + L-Glutamate (R00667, EC 2.6.1.13). Catalysed by ornithine--oxo-acid transaminase: rocD (AUC43_07445).
  L-Glutamate 5-semialdehyde <=> L-Glutamyl 5-phosphate. L-Glutamate 5-semialdehyde + Orthophosphate + NADP+ <=> L-Glutamyl 5-phosphate + NADPH + H+ (R03313, EC 1.2.1.41). Catalysed by glutamate-5-semialdehyde dehydrogenase: AUC43_02580.
  N-Acetyl-L-glutamate 5-semialdehyde <=> N-Acetyl-L-glutamate 5-phosphate. N-Acetyl-L-glutamate 5-semialdehyde + Orthophosphate + NADP+ <=> N-Acetyl-L-glutamate 5-phosphate + NADPH + H+ (R03443, EC 1.2.1.38). Catalysed by N-acetyl-gamma-glutamyl-phosphate reductase: AUC43_19005.
  sn-Glycerol 3-phosphate <=> Glycerone phosphate. sn-Glycerol 3-phosphate + NAD+ <=> Glycerone phosphate + NADH + H+ (R00842, EC 1.1.1.94). Catalysed by glycerol-3-phosphate dehydrogenase (NAD(P)+): AUC43_14390.
  sn-Glycerol 3-phosphate <=> Glycerone phosphate. sn-Glycerol 3-phosphate + NADP+ <=> Glycerone phosphate + NADPH + H+ (R00844, EC 1.1.1.94). Catalysed by glycerol-3-phosphate dehydrogenase (NAD(P)+): AUC43_14390.
  sn-Glycerol 3-phosphate <=> Glycerone phosphate. sn-Glycerol 3-phosphate + FAD <=> Glycerone phosphate + FADH2 (R00848, EC 1.1.5.3). Catalysed by glycerol-3-phosphate dehydrogenase: AUC43_03005.
  sn-Glycerol 3-phosphate <=> 1-Acyl-sn-glycerol 3-phosphate. sn-Glycerol 3-phosphate + Acyl-CoA <=> 1-Acyl-sn-glycerol 3-phosphate + CoA (R00851, EC 2.3.1.15). Catalysed by glycerol-3-phosphate O-acyltransferase / dihydroxyacetone phosphate acyltransferase: AUC43_03500.
  sn-Glycerol 3-phosphate <=> 1-Acyl-sn-glycerol 3-phosphate. Acyl phosphate + sn-Glycerol 3-phosphate <=> 1-Acyl-sn-glycerol 3-phosphate + Orthophosphate (R12241, EC 2.3.1.275). Catalysed by acyl phosphate:glycerol-3-phosphate acyltransferase: AUC43_01870.
  D-Ribulose 5-phosphate <=> D-Xylulose 5-phosphate (R01529, EC 5.1.3.1). Catalysed by ribulose-phosphate 3-epimerase: AUC43_14535.
  2-Polyprenyl-6-methoxy-1,4-benzoquinone <=> 2-Polyprenyl-3-methyl-6-methoxy-1,4-benzoquinone. 2-Polyprenyl-6-methoxy-1,4-benzoquinone + S-Adenosyl-L-methionine <=> 2-Polyprenyl-3-methyl-6-methoxy-1,4-benzoquinone + S-Adenosyl-L-homocysteine (R08774). Catalysed by demethylmenaquinone methyltransferase / 2-methoxy-6-polyprenyl-1,4-benzoquinol methylase: AUC43_13290.
  D-Fructose 6-phosphate <=> D-Fructose 1,6-bisphosphate. ATP + D-Fructose 6-phosphate <=> ADP + D-Fructose 1,6-bisphosphate (R00756, EC 2.7.1.11). Catalysed by 6-phosphofructokinase 1: AUC43_18760; 6-phosphofructokinase 2: AUC43_16945.
  D-Fructose 1,6-bisphosphate <=> Glycerone phosphate + D-Glyceraldehyde 3-phosphate (R01068, EC 4.1.2.13). Catalysed by fructose-bisphosphate aldolase, class II: AUC43_08885; fructose-bisphosphate aldolase, class I: AUC43_09630.
  D-Glyceraldehyde 3-phosphate <=> Glycerone phosphate (R01015, EC 5.3.1.1). Catalysed by triosephosphate isomerase (TIM): AUC43_02010.
  D-Glyceraldehyde 3-phosphate <=> 3-Phospho-D-glyceroyl phosphate. D-Glyceraldehyde 3-phosphate + Orthophosphate + NAD+ <=> 3-Phospho-D-glyceroyl phosphate + NADH + H+ (R01061, EC 1.2.1.12). Catalysed by glyceraldehyde 3-phosphate dehydrogenase (phosphorylating): AUC43_18285.
  D-Glyceraldehyde 3-phosphate + D-Fructose 6-phosphate <=> D-Erythrose 4-phosphate + D-Xylulose 5-phosphate. D-Fructose 6-phosphate + D-Glyceraldehyde 3-phosphate <=> D-Erythrose 4-phosphate + D-Xylulose 5-phosphate (R01067, EC 2.2.1.1). Catalysed by transketolase: AUC43_17165, AUC43_17170, AUC43_18800, AUC43_18815.
  D-Glyceraldehyde 3-phosphate + Sedoheptulose 7-phosphate <=> D-Xylulose 5-phosphate + D-Ribose 5-phosphate. Sedoheptulose 7-phosphate + D-Glyceraldehyde 3-phosphate <=> D-Ribose 5-phosphate + D-Xylulose 5-phosphate (R01641, EC 2.2.1.1). Catalysed by transketolase: AUC43_17165, AUC43_17170, AUC43_18800, AUC43_18815.
  D-Ribose 5-phosphate <=> 5-Phospho-alpha-D-ribose 1-diphosphate. ATP + D-Ribose 5-phosphate <=> AMP + 5-Phospho-alpha-D-ribose 1-diphosphate (R01049, EC 2.7.6.1). Catalysed by ribose-phosphate pyrophosphokinase: AUC43_00300.
  D-Ribose 5-phosphate <=> D-Ribulose 5-phosphate (R01056, EC 5.3.1.6). Catalysed by ribose 5-phosphate isomerase B: AUC43_05105.
  D-Glyceraldehyde 3-phosphate + Sedoheptulose 7-phosphate <=> D-Erythrose 4-phosphate + D-Fructose 6-phosphate. Sedoheptulose 7-phosphate + D-Glyceraldehyde 3-phosphate <=> D-Erythrose 4-phosphate + D-Fructose 6-phosphate (R08575, EC 2.2.1.2). Catalysed by transaldolase: AUC43_12645; transaldolase / glucose-6-phosphate isomerase: AUC43_05545.
  D-Fructose 6-phosphate <=> D-Fructose 1,6-bisphosphate. D-Fructose 1,6-bisphosphate + H2O <=> D-Fructose 6-phosphate + Orthophosphate (R00762, EC 3.1.3.11). Catalysed by fructose-1,6-bisphosphatase I: AUC43_01895, AUC43_13265.
  2-Oxoadipate <=> Glutaryl-CoA. 2-Oxoadipate + CoA + NAD+ <=> Glutaryl-CoA + CO2 + NADH + H+ (R01933, EC 1.2.1.-). Catalysed by dihydrolipoyl dehydrogenase: AUC43_08475, AUC43_16495; 2-oxoglutarate dehydrogenase E2 component (dihydrolipoamide succinyltransferase): AUC43_08430, AUC43_13405.
  Glutaryl-CoA <=> Crotonoyl-CoA. Glutaryl-CoA + Electron-transferring flavoprotein <=> Crotonoyl-CoA + Reduced electron-transferring flavoprotein + CO2 (R02488, EC 1.3.8.6). Catalysed by glutaryl-CoA dehydrogenase: AUC43_06480.
  Indole <=> L-Tryptophan. L-Serine + Indole <=> L-Tryptophan + H2O (R00674, EC 4.2.1.20). Catalysed by tryptophan synthase alpha chain: AUC43_15825; tryptophan synthase beta chain: AUC43_15830.
  L-Arginine <=> Urea + L-Ornithine. L-Arginine + H2O <=> L-Ornithine + Urea (R00551, EC 3.5.3.1). Catalysed by arginase: AUC43_11475.
  L-Arginine <=> Agmatine. L-Arginine <=> Agmatine + CO2 (R00566, EC 4.1.1.19). Catalysed by arginine decarboxylase: AUC43_11470.
  Agmatine <=> Putrescine. Agmatine + H2O <=> Putrescine + Urea (R01157, EC 3.5.3.11). Catalysed by agmatinase: AUC43_13205.
  Propanoyl-CoA <=> (S)-Methylmalonyl-CoA. ATP + Propanoyl-CoA + HCO3- <=> ADP + Orthophosphate + (S)-Methylmalonyl-CoA (R01859, EC 6.4.1.3). Catalysed by propionyl-CoA carboxylase beta subunit: AUC43_19315.
  Prephenate <=> 3-(4-Hydroxyphenyl)pyruvate. Prephenate + NAD+ <=> 3-(4-Hydroxyphenyl)pyruvate + CO2 + NADH + H+ (R01728, EC 1.3.1.12). Catalysed by prephenate dehydrogenase: AUC43_03125.
  Isocitrate <=> 2-Oxoglutarate. Isocitrate + NAD+ <=> 2-Oxoglutarate + CO2 + NADH + H+ (R00709, EC 1.1.1.41). Catalysed by isocitrate dehydrogenase (NAD+): AUC43_04180.
  Isocitrate <=> Oxalosuccinate. Isocitrate + NADP+ <=> Oxalosuccinate + NADPH + H+ (R01899, EC 1.1.1.42). Catalysed by isocitrate dehydrogenase: AUC43_00775, AUC43_08985.
  Oxalosuccinate <=> 2-Oxoglutarate. Oxalosuccinate <=> 2-Oxoglutarate + CO2 (R00268, EC 1.1.1.42). Catalysed by isocitrate dehydrogenase: AUC43_00775, AUC43_08985.
  (S)-Malate <=> Oxaloacetate. (S)-Malate + Quinone <=> Oxaloacetate + Hydroquinone (R00361, EC 1.1.5.4). Catalysed by malate dehydrogenase (quinone): AUC43_16035.
  (S)-Malate <=> Fumarate. (S)-Malate <=> Fumarate + H2O (R01082, EC 4.2.1.2). Catalysed by fumarate hydratase, class II: fumC (AUC43_04745).
  D-Glucose 1-phosphate <=> alpha-D-Glucose 6-phosphate (R00959, EC 5.4.2.2). Catalysed by phosphoglucomutase: AUC43_12190.
  alpha-D-Glucose 6-phosphate <=> beta-D-Glucose 6-phosphate (R02739, EC 5.3.1.9). Catalysed by transaldolase / glucose-6-phosphate isomerase: AUC43_05545.
  D-Glucono-1,5-lactone 6-phosphate <=> 6-Phospho-D-gluconate. D-Glucono-1,5-lactone 6-phosphate + H2O <=> 6-Phospho-D-gluconate (R02035, EC 3.1.1.31). Catalysed by 6-phosphogluconolactonase: AUC43_16365.
  alpha-D-Glucose 6-phosphate <=> beta-D-Fructose 6-phosphate (R02740, EC 5.3.1.9). Catalysed by transaldolase / glucose-6-phosphate isomerase: AUC43_05545.
  alpha-D-Glucose 6-phosphate <=> D-Fructose 6-phosphate (R13199, EC 5.3.1.9). Catalysed by transaldolase / glucose-6-phosphate isomerase: AUC43_05545.
  D-Glucose 1-phosphate <=> D-Glucose 6-phosphate (R08639, EC 5.4.2.2). Catalysed by phosphoglucomutase: AUC43_12190.
  D-Glucose 6-phosphate <=> D-Fructose 6-phosphate (R00771, EC 5.3.1.9). Catalysed by transaldolase / glucose-6-phosphate isomerase: AUC43_05545.
  1D-myo-Inositol 3-phosphate <=> myo-Inositol. 1D-myo-Inositol 3-phosphate + H2O <=> myo-Inositol + Orthophosphate (R01187, EC 3.1.3.25). Catalysed by myo-inositol-1(or 4)-monophosphatase: AUC43_05045.
  Starch <=> D-Glucose 1-phosphate. Starch + Orthophosphate <=> Amylose + D-Glucose 1-phosphate (R02111, EC 2.4.1.1). Catalysed by glycogen phosphorylase: AUC43_03370; 4-alpha-glucanotransferase: AUC43_07265; pullulanase: AUC43_16940.
  Starch <=> Maltose + Dextrin. Starch <=> Dextrin + Maltose (R02112, EC 3.2.1.1, 3.2.1.133). Catalysed by alpha-amylase: AUC43_08175; cyclomaltodextrinase / maltogenic alpha-amylase / neopullulanase: AUC43_00930.
  Maltodextrin <=> Maltose. Maltodextrin + H2O <=> Maltose (R11262, EC 3.2.1.1, 3.2.1.133). Catalysed by alpha-amylase: AUC43_08175; cyclomaltodextrinase / maltogenic alpha-amylase / neopullulanase: AUC43_00930.
  alpha,alpha-Trehalose <=> D-Glucose. alpha,alpha-Trehalose + H2O <=> 2 D-Glucose (R00010, EC 3.2.1.28). Catalysed by alpha,alpha-trehalase: AUC43_03905, AUC43_11260.
  L-Homoserine <=> O-Succinyl-L-homoserine. Succinyl-CoA + L-Homoserine <=> CoA + O-Succinyl-L-homoserine (R01777, EC 2.3.1.46). Catalysed by homoserine O-acetyltransferase/O-succinyltransferase: AUC43_05415, AUC43_05460, AUC43_08325.
  Succinate <=> Succinyl-CoA. ATP + Succinate + CoA <=> ADP + Orthophosphate + Succinyl-CoA (R00405, EC 6.2.1.5). Catalysed by succinyl-CoA synthetase alpha subunit: AUC43_00760; succinyl-CoA synthetase beta subunit: sucC (AUC43_17790).
  Succinate <=> Fumarate. Quinone + Succinate <=> Hydroquinone + Fumarate (R02164, EC 1.3.5.1). Catalysed by succinate dehydrogenase flavoprotein subunit: sdhA (AUC43_18120); succinate dehydrogenase iron-sulfur subunit: AUC43_18125; succinate dehydrogenase cytochrome b subunit: AUC43_18115.
  L-Threonine <=> Glycine. L-Threonine <=> Glycine + Acetaldehyde (R00751, EC 4.1.2.48). Catalysed by threonine aldolase: AUC43_12030.
  L-Threonine <=> 2-Oxobutanoate. L-Threonine <=> 2-Oxobutanoate + Ammonia (R00996, EC 4.3.1.19). Catalysed by threonine dehydratase: AUC43_10135.
  (3R,2'S)-Myxol 2'-alpha-L-fucoside <=> (3S,2'S)-4-Ketomyxol 2'-alpha-L-fucoside. (3R,2'S)-Myxol 2'-alpha-L-fucoside + 2 Reduced acceptor + 2 Oxygen <=> (3S,2'S)-4-Ketomyxol 2'-alpha-L-fucoside + 2 Acceptor + 3 H2O (R07557, EC 1.14.99.64). Catalysed by beta-carotene/zeaxanthin 4-ketolase: AUC43_16265.
  Links Echinenone and 3'-Hydroxyechinenone. Echinenone + 2 Reduced ferredoxin + H+ + Oxygen <=> 3'-Hydroxyechinenone + 2 Oxidized ferredoxin + H2O (R07561, EC 1.14.15.24). Catalysed by beta-carotene 3-hydroxylase: AUC43_16305.
  Links 3'-Hydroxyechinenone and Phoenicoxanthin. 3'-Hydroxyechinenone + 2 Reduced acceptor + 2 Oxygen <=> Phoenicoxanthin + 2 Acceptor + 3 H2O (R07566, EC 1.14.99.64). Catalysed by beta-carotene/zeaxanthin 4-ketolase: AUC43_16265.
  Links 3'-Hydroxyechinenone and Adonixanthin. 3'-Hydroxyechinenone + 2 Reduced ferredoxin + H+ + Oxygen <=> Adonixanthin + 2 Oxidized ferredoxin + H2O (R07569, EC 1.14.15.24). Catalysed by beta-carotene 3-hydroxylase: AUC43_16305.
  Adonixanthin <=> Astaxanthin. Adonixanthin + 2 Reduced acceptor + 2 Oxygen <=> Astaxanthin + 2 Acceptor + 3 H2O (R07573, EC 1.14.99.64). Catalysed by beta-carotene/zeaxanthin 4-ketolase: AUC43_16265.
  Echinenone <=> 3-Hydroxyechinenone. Echinenone + 2 Reduced ferredoxin + H+ + Oxygen <=> 3-Hydroxyechinenone + 2 Oxidized ferredoxin + H2O (R07562, EC 1.14.15.24). Catalysed by beta-carotene 3-hydroxylase: AUC43_16305.
  3-Hydroxyechinenone <=> Phoenicoxanthin. 3-Hydroxyechinenone + 2 Reduced acceptor + 2 Oxygen <=> Phoenicoxanthin + 2 Acceptor + 3 H2O (R07567, EC 1.14.99.63). Catalysed by beta-carotene/zeaxanthin 4-ketolase: AUC43_16265.
  3-Hydroxyechinenone <=> Adonixanthin. 3-Hydroxyechinenone + 2 Reduced ferredoxin + H+ + Oxygen <=> Adonixanthin + 2 Oxidized ferredoxin + H2O (R07570, EC 1.14.15.24). Catalysed by beta-carotene 3-hydroxylase: AUC43_16305.
  Zeaxanthin <=> Adonixanthin. Zeaxanthin + 2 Reduced acceptor + 2 Oxygen <=> Adonixanthin + 2 Acceptor + 3 H2O (R07571, EC 1.14.99.64). Catalysed by beta-carotene/zeaxanthin 4-ketolase: AUC43_16265.
  Links beta-Cryptoxanthin and 3'-Hydroxyechinenone. beta-Cryptoxanthin + 2 Reduced acceptor + 2 Oxygen <=> 3'-Hydroxyechinenone + 2 Acceptor + 3 H2O (R07564, EC 1.14.99.63). Catalysed by beta-carotene/zeaxanthin 4-ketolase: AUC43_16265.
  beta-Cryptoxanthin <=> 3-Hydroxyechinenone. beta-Cryptoxanthin + 2 Reduced acceptor + 2 Oxygen <=> 3-Hydroxyechinenone + 2 Acceptor + 3 H2O (R07565, EC 1.14.99.64). Catalysed by beta-carotene/zeaxanthin 4-ketolase: AUC43_16265.
  Penicillin <=> 6-Aminopenicillanate. Penicillin + H2O <=> Carboxylate + 6-Aminopenicillanate (R02170, EC 3.5.1.11). Catalysed by penicillin G amidase: AUC43_04440.
  Fe-coproporphyrin III <=> Coproporphyrin III. Fe-coproporphyrin III + 2 H+ <=> Coproporphyrin III + Fe2+ (R11329, EC 4.99.1.9). Catalysed by protoporphyrin/coproporphyrin ferrochelatase: AUC43_02205.
  Aminofructose 6-phosphate <=> Iminoerythrose 4-phosphate. Aminofructose 6-phosphate + D-Ribose 5-phosphate <=> Iminoerythrose 4-phosphate + Sedoheptulose 7-phosphate (R06590, EC 2.2.1.1). Catalysed by transketolase: AUC43_17165, AUC43_17170, AUC43_18800, AUC43_18815.
  4,4'-Diaponeurosporene <=> 4,4'-Diaponeurosporenic acid. 4,4'-Diaponeurosporene + 3 Reduced acceptor + 3 Oxygen <=> 4,4'-Diaponeurosporenic acid + 3 Acceptor + 4 H2O (R07654). Catalysed by diapolycopene oxygenase: AUC43_05160.
  4,4'-Diapolycopene <=> 4,4'-Diapolycopenedial. 4,4'-Diapolycopene + 4 Reduced acceptor + 4 Oxygen <=> 4,4'-Diapolycopenedial + 4 Acceptor + 6 H2O (R09671, EC 1.14.99.44). Catalysed by diapolycopene oxygenase: AUC43_05160.
  AMP <=> ADP. ATP + AMP <=> 2 ADP (R00127, EC 2.7.4.3). Catalysed by adenylate kinase: AUC43_19625.
  IMP <=> 1-(5'-Phosphoribosyl)-5-formamido-4-imidazolecarboxamide. IMP + H2O <=> 1-(5'-Phosphoribosyl)-5-formamido-4-imidazolecarboxamide (R01127, EC 3.5.4.10). Catalysed by phosphoribosylaminoimidazolecarboxamide formyltransferase / IMP cyclohydrolase: AUC43_01360.
  IMP <=> Xanthosine 5'-phosphate. IMP + NAD+ + H2O <=> Xanthosine 5'-phosphate + NADH + H+ (R01130, EC 1.1.1.205). Catalysed by IMP dehydrogenase: AUC43_06425.
  Xanthosine 5'-phosphate <=> Xanthine. Xanthosine 5'-phosphate + Diphosphate <=> Xanthine + 5-Phospho-alpha-D-ribose 1-diphosphate (R02142, EC 2.4.2.8). Catalysed by hypoxanthine phosphoribosyltransferase: AUC43_19630.
  Xanthosine 5'-phosphate <=> Xanthosine. Xanthosine 5'-phosphate + H2O <=> Xanthosine + Orthophosphate (R02719, EC 3.1.3.5). Catalysed by 5'-nucleotidase: AUC43_10205; 5'/3'-nucleotidase: AUC43_13715.
  Xanthosine <=> Xanthine. Xanthosine + Orthophosphate <=> Xanthine + alpha-D-Ribose 1-phosphate (R02297, EC 2.4.2.1). Catalysed by purine-nucleoside phosphorylase: AUC43_16475.
  L-Asparagine <=> L-Aspartate. ATP + L-Aspartate + Ammonia <=> AMP + Diphosphate + L-Asparagine (R00483, EC 6.3.1.1). Catalysed by aspartate--ammonia ligase: AUC43_10160.
  L-Asparagine <=> L-Aspartate. L-Asparagine + H2O <=> L-Aspartate + Ammonia (R00485, EC 3.5.1.1). Catalysed by L-asparaginase: AUC43_16030; L-asparaginase / beta-aspartyl-peptidase: AUC43_01015, AUC43_14005, AUC43_15645.
  L-Asparagine <=> L-Aspartate. ATP + L-Aspartate + L-Glutamine + H2O <=> AMP + Diphosphate + L-Asparagine + L-Glutamate (R00578, EC 6.3.5.4). Catalysed by asparagine synthase (glutamine-hydrolysing): AUC43_19865.
  N-Acetylornithine <=> L-Ornithine. N-Acetylornithine + H2O <=> Acetate + L-Ornithine (R00669, EC 3.5.1.16). Catalysed by acetylornithine deacetylase: AUC43_18985.
  Ethanol <=> Acetaldehyde. Ethanol + NADP+ <=> Acetaldehyde + NADPH + H+ (R00746, EC 1.1.1.2). Catalysed by alcohol dehydrogenase (NADP+): AUC43_01265.
  5-Phosphoribosylamine <=> 5-Phospho-alpha-D-ribose 1-diphosphate. 5-Phosphoribosylamine + Diphosphate + L-Glutamate <=> L-Glutamine + 5-Phospho-alpha-D-ribose 1-diphosphate + H2O (R01072, EC 2.4.2.14). Catalysed by amidophosphoribosyltransferase: AUC43_08765.
  L-Leucine <=> 4-Methyl-2-oxopentanoate. L-Leucine + H2O + NAD+ <=> 4-Methyl-2-oxopentanoate + Ammonia + NADH + H+ (R01088, EC 1.4.1.9). Catalysed by leucine dehydrogenase: AUC43_04165.
  L-Leucine <=> 4-Methyl-2-oxopentanoate. L-Leucine + 2-Oxoglutarate <=> 4-Methyl-2-oxopentanoate + L-Glutamate (R01090, EC 2.6.1.42). Catalysed by branched-chain amino acid aminotransferase: AUC43_10110, AUC43_10375, AUC43_17525.
  alpha-D-Glucose <=> beta-D-Glucose (R01602, EC 5.1.3.3). Catalysed by aldose 1-epimerase: AUC43_05500.
  N-Acetylornithine <=> N-Acetyl-L-glutamate 5-semialdehyde. N-Acetylornithine + 2-Oxoglutarate <=> N-Acetyl-L-glutamate 5-semialdehyde + L-Glutamate (R02283, EC 2.6.1.11). Catalysed by acetylornithine/N-succinyldiaminopimelate aminotransferase: AUC43_19010.
  Prunasin <=> Mandelonitrile. Prunasin + H2O <=> Mandelonitrile + D-Glucose (R02558, EC 3.2.1.21). Catalysed by beta-glucosidase: AUC43_06775, AUC43_07710, AUC43_16980.
  Long-chain acyl-CoA <=> Long-chain alcohol. Long-chain acyl-CoA + 2 NADPH + 2 H+ <=> Long-chain alcohol + 2 NADP+ + CoA (R10104, EC 1.2.1.84). Catalysed by alcohol-forming fatty acyl-CoA reductase: AUC43_07350.
  Prunasin <=> Amygdalin. Prunasin + D-Glucose <=> Amygdalin + H2O (R02985, EC 3.2.1.21). Catalysed by beta-glucosidase: AUC43_06775, AUC43_07710, AUC43_16980.
  (S)-3-Hydroxybutanoyl-CoA <=> Crotonoyl-CoA. (S)-3-Hydroxybutanoyl-CoA <=> Crotonoyl-CoA + H2O (R03026, EC 4.2.1.150). Catalysed by short-chain-enoyl-CoA hydratase: AUC43_05255.
  (S,S)-Butane-2,3-diol <=> (S)-Acetoin. (S,S)-Butane-2,3-diol + NAD+ <=> (S)-Acetoin + NADH + H+ (R03707, EC 1.1.1.76). Catalysed by meso-butanediol dehydrogenase / (S,S)-butanediol dehydrogenase / diacetyl reductase: AUC43_00490.
  5-Phosphoribosylamine <=> 5'-Phosphoribosylglycinamide. ATP + 5-Phosphoribosylamine + Glycine <=> ADP + Orthophosphate + 5'-Phosphoribosylglycinamide (R04144, EC 6.3.4.13). Catalysed by phosphoribosylamine---glycine ligase: AUC43_08755.
  5'-Phosphoribosylglycinamide <=> 5'-Phosphoribosyl-N-formylglycinamide. 10-Formyltetrahydrofolate + 5'-Phosphoribosylglycinamide <=> Tetrahydrofolate + 5'-Phosphoribosyl-N-formylglycinamide (R04325, EC 2.1.2.2). Catalysed by phosphoribosylglycinamide formyltransferase 1: AUC43_08760.
  5'-Phosphoribosyl-N-formylglycinamide <=> 2-(Formamido)-N1-(5'-phosphoribosyl)acetamidine. ATP + 5'-Phosphoribosyl-N-formylglycinamide + L-Glutamine + H2O <=> ADP + Orthophosphate + 2-(Formamido)-N1-(5'-phosphoribosyl)acetamidine + L-Glutamate (R04463, EC 6.3.5.3). Catalysed by phosphoribosylformylglycinamidine synthase subunit PurS: AUC43_11005; phosphoribosylformylglycinamidine synthase subunit PurQ / glutaminase: AUC43_08740; phosphoribosylformylglycinamidine synthase subunit PurSL: AUC43_08735.
  2-(Formamido)-N1-(5'-phosphoribosyl)acetamidine <=> Aminoimidazole ribotide. ATP + 2-(Formamido)-N1-(5'-phosphoribosyl)acetamidine <=> ADP + Orthophosphate + Aminoimidazole ribotide (R04208, EC 6.3.3.1). Catalysed by phosphoribosylformylglycinamidine cyclo-ligase: AUC43_08770.
  Aminoimidazole ribotide <=> 5-Carboxyamino-1-(5-phospho-D-ribosyl)imidazole. ATP + Aminoimidazole ribotide + HCO3- <=> ADP + Orthophosphate + 5-Carboxyamino-1-(5-phospho-D-ribosyl)imidazole (R07404, EC 6.3.4.18). Catalysed by 5-(carboxyamino)imidazole ribonucleotide synthase: AUC43_03980.
  5-Carboxyamino-1-(5-phospho-D-ribosyl)imidazole <=> 1-(5-Phospho-D-ribosyl)-5-amino-4-imidazolecarboxylate (R07405, EC 5.4.99.18). Catalysed by 5-(carboxyamino)imidazole ribonucleotide mutase: AUC43_03985, AUC43_16555.
  1-(5'-Phosphoribosyl)-5-amino-4-(N-succinocarboxamide)-imidazole <=> 1-(5'-Phosphoribosyl)-5-amino-4-imidazolecarboxamide. 1-(5'-Phosphoribosyl)-5-amino-4-(N-succinocarboxamide)-imidazole <=> Fumarate + 1-(5'-Phosphoribosyl)-5-amino-4-imidazolecarboxamide (R04559, EC 4.3.2.2). Catalysed by adenylosuccinate lyase: AUC43_11440.
  1-(5'-Phosphoribosyl)-5-amino-4-imidazolecarboxamide <=> 1-(5'-Phosphoribosyl)-5-formamido-4-imidazolecarboxamide. 10-Formyltetrahydrofolate + 1-(5'-Phosphoribosyl)-5-amino-4-imidazolecarboxamide <=> Tetrahydrofolate + 1-(5'-Phosphoribosyl)-5-formamido-4-imidazolecarboxamide (R04560, EC 2.1.2.3). Catalysed by phosphoribosylaminoimidazolecarboxamide formyltransferase / IMP cyclohydrolase: AUC43_01360.
  2-Octaprenyl-6-methoxy-1,4-benzoquinone <=> 2-Octaprenyl-3-methyl-6-methoxy-1,4-benzoquinone. 2-Octaprenyl-6-methoxy-1,4-benzoquinone + S-Adenosyl-L-methionine <=> 2-Octaprenyl-3-methyl-6-methoxy-1,4-benzoquinone + S-Adenosyl-L-homocysteine (R04990). Catalysed by demethylmenaquinone methyltransferase / 2-methoxy-6-polyprenyl-1,4-benzoquinol methylase: AUC43_13290.
  meso-2,3-Butanediol <=> (R)-Acetoin. meso-2,3-Butanediol + NAD+ <=> (R)-Acetoin + NADH + H+ (R10505, EC 1.1.1.-). Catalysed by meso-butanediol dehydrogenase / (S,S)-butanediol dehydrogenase / diacetyl reductase: AUC43_00490.
  UDP-glucose <=> Amylose. UDP-glucose + Amylose <=> UDP + Amylose (R00292, EC 2.4.1.11). Catalysed by glycogen synthase: AUC43_11575.
  D-Fructose <=> D-Fructose 6-phosphate. ATP + D-Fructose <=> ADP + D-Fructose 6-phosphate (R00760, EC 2.7.1.4). Catalysed by fructokinase: AUC43_03310.
  Sucrose <=> D-Fructose. Sucrose + H2O <=> D-Fructose + D-Glucose (R00801, EC 3.2.1.20). Catalysed by alpha-glucosidase: AUC43_05710.
  UDP-glucose <=> alpha,alpha'-Trehalose 6-phosphate. UDP-glucose + alpha-D-Glucose 6-phosphate <=> UDP + alpha,alpha'-Trehalose 6-phosphate (R02737, EC 2.4.1.15). Catalysed by trehalose 6-phosphate synthase/phosphatase: AUC43_18600.
  alpha,alpha'-Trehalose 6-phosphate <=> alpha,alpha-Trehalose. alpha,alpha'-Trehalose 6-phosphate + H2O <=> alpha,alpha-Trehalose + Orthophosphate (R02778, EC 3.1.3.12). Catalysed by trehalose 6-phosphate synthase/phosphatase: AUC43_18600.
  (S)-3-Methyl-2-oxopentanoic acid + Enzyme N6-(lipoyl)lysine <=> [Dihydrolipoyllysine-residue (2-methylpropanoyl)transferase] S-(2-methylbutanoyl)dihydrolipoyllysine + CO2 (R04225, EC 1.2.4.4). Catalysed by 2-oxoisovalerate dehydrogenase E1 component: AUC43_06205, AUC43_14305.
  Prephytoene diphosphate <=> all-trans-Phytoene + Diphosphate (R07270, EC 2.5.1.32). Catalysed by 15-cis-phytoene synthase: AUC43_16285.
  Enzyme N6-(dihydrolipoyl)lysine + NAD+ <=> Enzyme N6-(lipoyl)lysine + NADH + H+ (R07618, EC 1.8.1.4). Catalysed by dihydrolipoyl dehydrogenase: AUC43_08475, AUC43_16495.

Other genes on the map:
  AUC43_13440: phosphate acyltransferase [K03621; EC 2.3.1.274]

This pathway is Biosynthesis of secondary metabolites - Hymenobacter sedentarius.
KEGG pathway hyg01110

Modules complete in this genome:
  Lysine biosynthesis, DAP aminotransferase pathway, aspartate => lysine (M00527)
  Valine/isoleucine biosynthesis, pyruvate => valine / 2-oxobutanoate => isoleucine (M00019)
  Cysteine biosynthesis, serine => cysteine (M00021)
  Tryptophan biosynthesis, chorismate => tryptophan (M00023)
  Threonine biosynthesis, aspartate => homoserine => threonine (M00018)
  Heme biosynthesis, plants and bacteria, glutamate => heme (M00121)
  Lycopene biosynthesis, geranylgeranyl-PP => lycopene (M00097)
  Leucine biosynthesis, 2-oxoisovalerate => 2-oxoisocaproate (M00432)
  dTDP-L-Rha biosynthesis, Glc-1P => dTDP-L-Rha (M00793)
  Astaxanthin biosynthesis, beta-carotene => astaxanthin (M01044)
  Zeaxanthin biosynthesis, lycopene => beta-carotene => zeaxanthin (M01045)
